One subsystem of 1261065.4 (emmamglass/bacterialvaginosis_interactions), a genome-scale metabolic model of Gardnerella vaginalis JCP8070: 5 reactions and 6 genes.
The model file names no subsystems; reactions are grouped by the subsystem or pathway that their identifiers have in BiGG, VMH, KEGG or MetaCyc, so a group may be only a fragment of its pathway.
Identifiers like gva:HMPREF0424_0663 are KEGG genes, often of other species, which seem to stand in for this genome's matching genes.

reaction | equation | compartment | EC | gene rule | PMID
2-Hydroxybutyrate:NAD+ oxidoreductase | 2-Hydroxybutyrate + NAD <=> 2-Oxobutyrate + NADH + H+ | cytosol | 1.1.1.27 | gva:HMPREF0424_0663 or gvg:HMPREF0421_20527 | -
2-Oxobutanoate formate lyase | CoA + 2-Oxobutyrate <=> Formate + Propionyl-CoA | cytosol | 2.3.1.-, 2.3.1.54 | gvg:HMPREF0421_20633 | -
PTAALT-RXN | Propionyl-CoA + Phosphate <=> Propionyl phosphate + CoA | cytosol | 2.3.1.-, 2.3.1.222, 2.3.1.8 | gvh:HMPREF9231_0975 | -
ATP:propanoate phosphotransferase | Propionate + ATP <=> ADP + Propionyl phosphate | cytosol | 2.7.2.1, 2.7.2.15 | gvh:HMPREF9231_0976 | -
Propane-1,2-diol:NAD+ oxidoreductase | 1,2-Propanediol + NAD <=> NADH + H+ + L-Lactaldehyde | cytosol | 1.1.1.77 | gvh:HMPREF9231_0868 | -

Genes: gvh:HMPREF9231_0975, gva:HMPREF0424_0663, gvg:HMPREF0421_20527, gvg:HMPREF0421_20633, gvh:HMPREF9231_0976, gvh:HMPREF9231_0868

Subsystem: Propanoate metabolism